RECON1 (escher/escher.github.io): CYP Metabolism
Organism: Homo sapiens
15 reactions and 16 genes.
The model file names no subsystems; reactions are grouped by the subsystem or pathway that their identifiers have in BiGG, VMH, KEGG or MetaCyc, so a group may be only a fragment of its pathway.

- 3'-Phosphoadenylyl sulfate + 4-Nitrophenol => Adenosine 3',5'-bisphosphate + h(c) + 4-Nitrophenyl sulfate in the cytosol. 4-Nitrophenol Sulfotransferase, encoded by SULT1A1 or SULT1A1 or SULT1A1 or SULT1A1 or SULT1A1 or SULT1A2 or SULT1A2 or SULT1A3 or SULT1A3 or SULT1A3.
- O2 + NADPH + Dodecanoate (n-C12:0) + h(c) => H2O + NADP+ + omega hydroxy dodecanoate (n-C12:0) in the cytosol. Fatty acid omega-hydroxylase, encoded by CYP4A11.
- O2 + NADPH + h(c) + tetradecanoate (n-C14:0) => H2O + NADP+ + omega hydroxy tetradecanoate (n-C14:0) in the cytosol. Fatty acid omega-hydroxylase, encoded by CYP4A11.
- O2 + NADPH + h(c) + Hexadecanoate (n-C16:0) => H2O + NADP+ + omega hydroxy hexadecanoate (n-C16:0) in the cytosol. Fatty acid omega-hydroxylase (EC 1.14.13.), encoded by CYP4A11.
- O2 + NADPH + Coumarin; 2H-1-Benzopyran-2-one + h(c) => H2O + NADP+ + hydroxy coumarin in the cytosol. cytochrome P450 2A6, encoded by CYP2A13 or CYP2A6.
- 0.5 O2 + Antipyrene c + NADPH + h(c) => demethylated antipyrine + NADP+ + Methanol in the cytosol. cytochrome P450 2C18, encoded by CYP2C18.
- O2 + NADPH + Omeprazole c + h(c) => H2O + NADP+ + 5 hydroxy omeprazole in the cytosol. cytochrome P450 2C19, encoded by CYP2C19.
- O2 + NADPH + paclitaxel + h(c) => H2O + NADP+ + hydroxylated taxol in the cytosol. cytochrome P450 2C8, encoded by CYP2C8 or CYP2C8.
- O2 + NADPH + Tolbutamide c + h(c) => H2O + NADP+ + 4 hydroxy tolbutamide in the cytosol. cytochrome P450 2C9, encoded by CYP2C9.
- O2 + NADPH + h(c) + Debrisoquine c => H2O + NADP+ + 4 hydroxy debrisoquine in the cytosol. cytochrome P450 2D6, encoded by CYP2D6.
- O2 + NADPH + h(c) + 4-Nitrophenol => H2O + NADP+ + 2,4 dihydroxy nitrophenol in the cytosol. cytochrome P450 2E1, encoded by CYP2E1.
- O2 + NADPH + Naphthalene + h(c) => H2O + NADP+ + naphthalene epoxide in the cytosol. cytochrome P450 2F1, encoded by CYP2F1.
- O2 + NADPH + Nifedipine c + h(c) => H2O + NADP+ + hydroxy nifedipine in the cytosol. cytochrome P450 3A4, encoded by CYP3A4.
- O2 + NADPH + h(c) + aflatoxin B1 => H2O + NADP+ + 8,9 epxoy aflatoxin B1 in the cytosol. cytochrome P450 3A5, encoded by CYP3A5.
- H+ + Ebastine c + O2 + NADPH => hydroxylated ebastine + NADP+ + H2O in the endoplasmic reticulum. cytochrome p450 4F12/4F2, encoded by CYP4F12.